One subsystem of R. opacus model A (LBLQMM/RhodococcusGSM), a genome-scale metabolic model of an organism or community that the file does not name: 113 reactions and 82 genes.
The model file names no subsystems; reactions are grouped by the subsystem or pathway that their identifiers have in BiGG, VMH, KEGG or MetaCyc, so a group may be only a fragment of its pathway.

1. Adenosine deaminase, EC 3.5.4.4
   Adenosine + H+ + H2O → Inosine + Ammonium  (cytosol)
   Genes: WP_005239892.1 or WP_025432207.1

2. Inosine hydrolase, EC 3.2.2.1, 3.2.2.2, 3.2.2.8
   H2O + Inosine → Hypoxanthine + D-Ribose  (cytosol)
   Genes: WP_005246065.1 or WP_025432641.1

3. Hypoxanthine dehydrogenase, EC 1.17.1.4
   H2O + Hypoxanthine + Nicotinamide adenine dinucleotide → H+ + Nicotinamide adenine dinucleotide - reduced + Xanthine  (cytosol)
   Genes: WP_005244063.1 or WP_005250256.1 or WP_005250330.1 or (WP_005244063.1 and WP_005246310.1) or (WP_005250106.1 and WP_025431770.1)

4. Purine-nucleoside phosphorylase (Xanthosine), EC 2.4.2.-, 2.4.2.1
   Phosphate + Xanthosine ⇌ Alpha-D-Ribose 1-phosphate + Xanthine  (cytosol)
   Genes: WP_025433646.1

5. Purine-nucleoside phosphorylase (Adenosine), EC 2.4.2.1
   Adenosine + Phosphate ⇌ Adenine + Alpha-D-Ribose 1-phosphate  (cytosol)
   Genes: WP_025433646.1

6. Adenine deaminase, EC 3.5.4.2
   Adenine + H+ + H2O → Hypoxanthine + Ammonium  (cytosol)
   Genes: WP_005246368.1

7. Hypoxanthine phosphoribosyltransferase (Hypoxanthine), EC 2.4.2.8
   Hypoxanthine + 5-Phospho-alpha-D-ribose 1-diphosphate → IMP + Diphosphate  (cytosol)
   Genes: WP_005244976.1

8. Purine-nucleoside phosphorylase (Inosine), EC 2.4.2.1, 2.4.2.15
   Inosine + Phosphate ⇌ Hypoxanthine + Alpha-D-Ribose 1-phosphate  (cytosol)
   Genes: WP_025433646.1

9. Purine-nucleoside phosphorylase (Deoxyinosine), EC 2.4.2.1, 2.4.2.4
   Deoxyinosine + Phosphate ⇌ 2-Deoxy-D-ribose 1-phosphate + Hypoxanthine  (cytosol)
   Genes: WP_025433646.1

10. Purine-nucleoside phosphorylase (Deoxyadenosine), EC 2.4.2.1
   Deoxyadenosine + Phosphate ⇌ 2-Deoxy-D-ribose 1-phosphate + Adenine  (cytosol)
   Genes: WP_025433646.1

11. Purine-nucleoside phosphorylase (Deoxyguanosine), EC 2.4.2.1, 2.4.2.4
   Deoxyguanosine + Phosphate ⇌ 2-Deoxy-D-ribose 1-phosphate + Guanine  (cytosol)
   Genes: WP_025433646.1

12. Thymidine phosphorylase, EC 2.4.2.2, 2.4.2.4
   Phosphate + Thymidine ⇌ 2-Deoxy-D-ribose 1-phosphate + Thymine  (cytosol)
   Genes: WP_005239891.1

13. Guanine deaminase, EC 3.5.4.3
   Guanine + H+ + H2O → Ammonium + Xanthine  (cytosol)
   Genes: WP_005238484.1 or WP_005244099.1 or WP_005244272.1 or WP_025431586.1

14. Xanthine dehydrogenase, EC 1.17.1.4
   H2O + Nicotinamide adenine dinucleotide + Xanthine → H+ + Nicotinamide adenine dinucleotide - reduced + Urate  (cytosol)
   Genes: WP_005244063.1 or WP_005250256.1 or WP_005250330.1 or WP_025431638.1 or (WP_005244063.1 and WP_005246310.1) or (WP_005250106.1 and WP_025431770.1)

15. Purine-nucleoside phosphorylase (Guanosine), EC 2.4.2.1, 2.4.2.15
   Guanosine + Phosphate ⇌ Guanine + Alpha-D-Ribose 1-phosphate  (cytosol)
   Genes: WP_025433646.1

16. Adenine phosphoribosyltransferase, EC 2.4.2.7, 2.4.2.8
   Adenine + 5-Phospho-alpha-D-ribose 1-diphosphate → AMP + Diphosphate  (cytosol)
   Genes: WP_025432422.1

17. Adenylate kinase, EC 2.7.4.3
   AMP + ATP ⇌ 2 ADP  (cytosol)
   Genes: WP_005239670.1

18. Adentylate kinase (GTP), EC 2.7.4.10, 2.7.4.4
   AMP + GTP ⇌ ADP + GDP  (cytosol)
   Genes: WP_005239670.1

19. Adenylate cyclase, EC 4.6.1.1
   ATP → CAMP + Diphosphate  (cytosol)
   Genes: WP_005248480.1 or WP_005251722.1 or WP_005252163.1 or WP_025432979.1 or WP_043943784.1

20. 3',5'-cyclic-nucleotide phosphodiesterase, EC 3.1.4.17, 3.1.4.53
   CAMP + H2O → AMP + H+  (cytosol)
   Genes: WP_005252675.1

21. Adenosine kinase, EC 2.7.1.20, 2.7.1.74
   Adenosine + ATP → ADP + AMP + H+  (cytosol)
   Genes: WP_005247724.1

22. ADPribose diphosphatase, EC 3.6.1.13
   ADPribose + H2O → AMP + 2 H+ + Alpha-D-Ribose 5-phosphate  (cytosol)
   Genes: WP_005243172.1 or WP_025432322.1 or WP_179443393.1

23. Ap4A synthetase, EC 2.7.7
   2 ATP + H+ → P1,P4-Bis(5'-adenosyl) tetraphosphate + Diphosphate  (cytosol)
   Genes: WP_005244958.1

24. Ap4A hydrolase, EC 3.6.1.41
   P1,P4-Bis(5'-adenosyl) tetraphosphate + H2O → 2 ADP + 2 H+  (cytosol)
   Genes: WP_005240964.1

25. ATP amine hydrolysis (spontaneous), EC 3.5.4.17, 3.5.4.18
   ATP + H+ + H2O → ITP + Ammonium  (cytosol)
   Genes: none (spontaneous)

26. Adentylate kinase (ITP)
   AMP + ITP ⇌ ADP + IDP  (cytosol)
   Genes: WP_005239670.1

27. Nucleoside-triphosphatase (ITP), EC 3.6.1, 3.6.1.5
   H2O + ITP → H+ + IDP + Phosphate  (cytosol)
   Genes: WP_025431671.1 or WP_080578159.1

28. Nucleoside triphosphate pyrophosphorylase (itp), EC 3.6.1.-, 3.6.1.8, 3.6.1.9
   H2O + ITP → H+ + IMP + Diphosphate  (cytosol)
   Genes: WP_005238835.1 or WP_005248299.1

29. Cytosine deaminase, EC 3.5.4.1
   Cytosine + H+ + H2O → Ammonium + Uracil  (cytosol)
   Genes: WP_025431681.1 or WP_025431960.1

30. Pyrimidine oxygenase
   H+ + Nicotinamide adenine dinucleotide - reduced + O2 + Uracil → Nicotinamide adenine dinucleotide + Ureidoacrylate peracid  (cytosol)
   Genes: WP_025433065.1 or (WP_005250614.1 and WP_025433065.1)

31. Peroxyureidoacrylate hydrolase, EC 3.5.1.110
   H2O + Ureidoacrylate peracid → Carbamate + H+ + Peroxyaminoacrylate  (cytosol)
   Genes: WP_005249858.1

32. Carbamate deaminase, EC 3.5.1.110, 4.2.1.104
   Carbamate + 2 H+ → CO2 + Ammonium  (cytosol)
   Genes: none (spontaneous)

33. Peroxyaminoacrylate reductase
   Nicotinamide adenine dinucleotide - reduced + Peroxyaminoacrylate → 3-Aminoacrylate + H2O + Nicotinamide adenine dinucleotide  (cytosol)
   Genes: WP_037180756.1

34. 3-aminoacrylate hydrolase, EC 3.5.1.-
   3-Aminoacrylate + H+ + H2O → Malonate semialdehyde + Ammonium  (cytosol)
   Genes: WP_005239747.1 or WP_005245250.1

35. Uracil phosphoribosyltransferase, EC 2.4.2.9
   5-Phospho-alpha-D-ribose 1-diphosphate + Uracil → Diphosphate + UMP  (cytosol)
   Genes: WP_005246597.1 or WP_025432268.1 or WP_025432521.1

36. 5'-nucleotidase (UMP), EC 3.1.3.5
   H2O + UMP → Phosphate + Uridine  (cytosol)
   Genes: WP_005251092.1

37. Uridine kinase  ATPUridine, EC 2.7.1.213, 2.7.1.48
   ATP + Uridine → ADP + H+ + UMP  (cytosol)
   Genes: WP_005237815.1

38. UMP kinase, EC 2.7.4.14, 2.7.4.22, 2.7.4.4
   ATP + UMP ⇌ ADP + UDP  (cytosol)
   Genes: WP_005240535.1 or WP_005562874.1

39. Uridine kinase (GTP:Uridine), EC 2.7.1.48
   GTP + Uridine → GDP + H+ + UMP  (cytosol)
   Genes: WP_005237815.1

40. Cytidine deaminase, EC 3.5.4.5
   Cytidine + H+ + H2O → Ammonium + Uridine  (cytosol)
   Genes: WP_005239890.1

41. ATP:cytidine 5'-phosphotransferase, EC 2.7.1.213, 2.7.1.48
   ATP + Cytidine → ADP + CMP + H+  (cytosol)
   Genes: WP_005237815.1

42. Cytidine kinase (GTP), EC 2.7.1.213, 2.7.1.48
   Cytidine + GTP → CMP + GDP + H+  (cytosol)
   Genes: WP_005237815.1

43. Cytidylate kinase (CMP), EC 2.7.4.14, 2.7.4.25
   ATP + CMP ⇌ ADP + CDP  (cytosol)
   Genes: WP_005562874.1

44. Nucleoside-diphosphate kinase (ATP:CDP), EC 2.7.4.6
   ATP + CDP ⇌ ADP + CTP  (cytosol)
   Genes: WP_005248085.1

45. Nucleoside-triphosphatase (CTP), EC 3.6.1.15, 3.6.1.5
   CTP + H2O → CDP + H+ + Phosphate  (cytosol)
   Genes: WP_025431671.1 or WP_080578159.1

46. Ribonucleoside-diphosphate reductase (CDP), EC 1.17.4.1
   CDP + Reduced thioredoxin → DCDP + H2O + Oxidized thioredoxin  (cytosol)
   Genes: WP_005240288.1 or WP_005247443.1 or WP_005249122.1 or (WP_005240291.1 and WP_080578170.1)

47. Cytidylate kinase (dCMP), EC 2.7.4.13, 2.7.4.14, 2.7.4.25
   ATP + DCMP ⇌ ADP + DCDP  (cytosol)
   Genes: WP_005562874.1

48. Nucleoside-diphosphate kinase (ATP:dCDP), EC 2.7.4.6
   ATP + DCDP ⇌ ADP + DCTP  (cytosol)
   Genes: WP_005248085.1

49. DCTP deaminase, EC 3.5.4.13
   DCTP + H+ + H2O → DUTP + Ammonium  (cytosol)
   Genes: WP_005238072.1

50. DUTP diphosphatase, EC 3.6.1.-, 3.6.1.23, 3.6.1.9
   DUTP + H2O → DUMP + H+ + Diphosphate  (cytosol)
   Genes: WP_005238835.1 or WP_025432322.1 or WP_025432405.1 or WP_025432828.1

51. 5'-nucleotidase (dUMP), EC 3.1.3.5, 3.1.3.89
   DUMP + H2O → Deoxyuridine + Phosphate  (cytosol)
   Genes: WP_005251092.1

52. Deoxyuridine kinase (ATP:Deoxyuridine), EC 2.7.1.145, 2.7.1.21
   ATP + Deoxyuridine → ADP + DUMP + H+  (cytosol)

53. Thymidylate synthase, EC 2.1.1.45
   DUMP + 5,10-Methylenetetrahydrofolate → 7,8-Dihydrofolate + DTMP  (cytosol)
   Genes: WP_005240730.1 or WP_005251636.1 or WP_025432475.1

54. DTMP kinase, EC 2.7.4.12, 2.7.4.13, 2.7.4.9
   ATP + DTMP ⇌ ADP + DTDP  (cytosol)
   Genes: WP_025432290.1

55. Nucleoside-diphosphate kinase (ATP:dTDP), EC 2.7.4.6
   ATP + DTDP ⇌ ADP + DTTP  (cytosol)
   Genes: WP_005248085.1

56. Nucleoside triphosphate pyrophosphorylase (dttp), EC 3.6.1.19, 3.6.1.9
   DTTP + H2O → DTMP + H+ + Diphosphate  (cytosol)
   Genes: WP_005238835.1 or WP_025432322.1 or WP_025432828.1

57. 5'-nucleotidase (dTMP), EC 3.1.3.35, 3.1.3.5, 3.1.3.89
   DTMP + H2O → Phosphate + Thymidine  (cytosol)
   Genes: WP_005251092.1

58. Nucleoside-diphosphate kinase (ATP:dUDP), EC 2.7.4.6
   ATP + DUDP ⇌ ADP + DUTP  (cytosol)
   Genes: WP_005248085.1

59. Nucleoside triphosphate pyrophosphorylase (dctp), EC 3.6.1.12, 3.6.1.65, 3.6.1.9
   DCTP + H2O → DCMP + H+ + Diphosphate  (cytosol)
   Genes: WP_005238835.1 or WP_005239150.1 or WP_025432322.1 or WP_025432828.1

60. Ribonucleoside-diphosphate reductase (CDP) (glutaredoxin)
   CDP + Glutaredoxin (reduced) → DCDP + Glutaredoxin (oxidized) + H2O  (cytosol)
   Genes: WP_080578170.1

61. Nucleoside triphosphate pyrophosphorylase (ctp), EC 3.6.1.65, 3.6.1.8, 3.6.1.9
   CTP + H2O → CMP + H+ + Diphosphate  (cytosol)
   Genes: WP_005238835.1 or WP_005239150.1

62. Ribonucleoside-triphosphate reductase (CTP) (flavodoxin)
   CTP + Flavodoxin (reduced) - obsolete → DCTP + H2O + Flavodoxin (oxidized) - obsolete  (cytosol)
   Genes: WP_005249007.1

63. Ribonucleoside-triphosphate reductase (CTP) (flavodoxin)
   CTP + 2 Flavodoxin reduced + 2 H+ → DCTP + 2 Flavodoxin semi oxidized + H2O  (cytosol)
   Genes: WP_005249007.1

64. Deoxyadenosine deaminase, EC 3.5.4.4
   Deoxyadenosine + H+ + H2O → Deoxyinosine + Ammonium  (cytosol)
   Genes: WP_025432207.1

65. Diguanylate cyclase
   2 GTP → 2 Diphosphate + Cyclic diguanosine monophosphate  (cytosol)
   Genes: WP_005238658.1 or WP_005238828.1 or WP_005244086.1 or WP_005248812.1 or WP_005248813.1 or WP_005251624.1 or WP_025432363.1 or WP_037179214.1

66. GTP diphosphohydrolase, EC 3.6.1.5
   GTP + 2 H2O → GMP + 2 H+ + 2 Phosphate  (cytosol)
   Genes: WP_005241006.1

67. Guanylate kinase (GMP:ATP), EC 2.7.4.8
   ATP + GMP ⇌ ADP + GDP  (cytosol)
   Genes: WP_025432524.1

68. GTP amine hydrolysis (spontaneous)
   GTP + H+ + H2O → Ammonium + XTP  (cytosol)
   Genes: none (spontaneous)

69. Nucleoside triphosphate pyrophosphorylase (xtp), EC 3.6.1.-, 3.6.1.66
   H2O + XTP → H+ + Diphosphate + Xanthosine 5'-phosphate  (cytosol)
   Genes: WP_005248299.1

70. Guanylate cyclase, EC 4.6.1.1, 4.6.1.2
   GTP → 3',5'-Cyclic GMP + Diphosphate  (cytosol)
   Genes: WP_043943784.1

71. 3',5'-cyclic-nucleotide phosphodiesterase, EC 3.1.4.17, 3.1.4.35
   3',5'-Cyclic GMP + H2O → GMP + H+  (cytosol)
   Genes: WP_005252675.1

72. Linear diguanylate phosphodiesterase
   H2O + 5-Phosphoguanylyl(3->5)guanosine → 2 GMP + H+  (cytosol)

73. Nucleoside-diphosphate kinase (ATP:GDP), EC 2.7.4.6
   ATP + GDP ⇌ ADP + GTP  (cytosol)
   Genes: WP_005248085.1

74. Nucleoside-diphosphate kinase (ATP:UDP), EC 2.7.4.6
   ATP + UDP ⇌ ADP + UTP  (cytosol)
   Genes: WP_005248085.1

75. Nucleoside triphosphate pyrophosphorylase (utp), EC 3.6.1.8, 3.6.1.9
   H2O + UTP → H+ + Diphosphate + UMP  (cytosol)
   Genes: WP_005238835.1

76. Ribonucleoside-triphosphate reductase (UTP) (flavodoxin)
   UTP + Flavodoxin (reduced) - obsolete → DUTP + H2O + Flavodoxin (oxidized) - obsolete  (cytosol)
   Genes: WP_005249007.1

77. Ribonucleoside-triphosphate reductase (UTP) (flavodoxin)
   2 Flavodoxin reduced + 2 H+ + UTP → DUTP + 2 Flavodoxin semi oxidized + H2O  (cytosol)
   Genes: WP_005249007.1

78. Nicotinate-nucleotide adenylyltransferase, EC 2.7.7.1, 2.7.7.18
   ATP + H+ + Nicotinate D-ribonucleotide ⇌ Deamino-NAD+ + Diphosphate  (cytosol)
   Genes: WP_005248045.1

79. 5'-nucleotidase (XMP), EC 3.1.3.5
   H2O + Xanthosine 5'-phosphate → Phosphate + Xanthosine  (periplasm)
   Genes: WP_025431673.1

80. 5'-nucleotidase (IMP), EC 3.1.3.5, 3.1.3.99
   H2O + IMP → Inosine + Phosphate  (periplasm)
   Genes: WP_025431673.1

81. 5'-nucleotidase (UMP), EC 3.1.3.5
   H2O + UMP → Phosphate + Uridine  (periplasm)
   Genes: WP_025431673.1

82. 5'-nucleotidase (dCMP), EC 3.1.3.5, 3.1.3.89
   DCMP + H2O → Deoxycytidine + Phosphate  (periplasm)
   Genes: WP_025431673.1

83. 5'-nucleotidase (CMP), EC 3.1.3.5, 3.1.3.91
   CMP + H2O → Cytidine + Phosphate  (periplasm)
   Genes: WP_025431673.1

84. 5'-nucleotidase (dTMP), EC 3.1.3.35, 3.1.3.5, 3.1.3.89
   DTMP + H2O → Phosphate + Thymidine  (periplasm)
   Genes: WP_025431673.1

85. 5'-nucleotidase (dAMP), EC 3.1.3.5, 3.1.3.89
   DAMP + H2O → Deoxyadenosine + Phosphate  (periplasm)
   Genes: WP_025431673.1

86. 5'-nucleotidase (AMP), EC 3.1.3.5
   AMP + H2O → Adenosine + Phosphate  (periplasm)
   Genes: WP_025431673.1

87. 5'-nucleotidase (dGMP), EC 3.1.3.5, 3.1.3.89
   DGMP + H2O → Deoxyguanosine + Phosphate  (periplasm)
   Genes: WP_025431673.1

88. 5'-nucleotidase (GMP), EC 3.1.3.5
   GMP + H2O → Guanosine + Phosphate  (periplasm)
   Genes: WP_025431673.1

89. Nucleoside-triphosphatase (GTP), EC 3.6.1.15, 3.6.1.5, 3.6.5.1
   GTP + H2O → GDP + H+ + Phosphate  (cytosol)
   Genes: WP_025431671.1 or WP_080578159.1

90. Nucleoside triphosphate pyrophosphorylase (gtp), EC 3.6.1.-, 3.6.1.8, 3.6.1.9
   GTP + H2O → GMP + H+ + Diphosphate  (cytosol)
   Genes: WP_005238835.1

91. Nucleoside triphosphate pyrophosphorylase (atp), EC 3.6.1.8, 3.6.1.9
   ATP + H2O → AMP + H+ + Diphosphate  (cytosol)
   Genes: WP_005238835.1

92. Nucleoside triphosphate tripolyhydrolase
   GTP + H2O → Guanosine + Inorganic triphosphate  (cytosol)
   Genes: WP_005247870.1

93. Ribonucleoside-diphosphate reductase (ADP), EC 1.17.4.1
   ADP + Reduced thioredoxin → DADP + H2O + Oxidized thioredoxin  (cytosol)
   Genes: WP_005240288.1 or WP_005247443.1 or WP_005249122.1

94. Deoxyadenylate kinase, EC 2.7.4.11, 2.7.4.13, 2.7.4.3
   ATP + DAMP ⇌ ADP + DADP  (cytosol)
   Genes: WP_005249132.1

95. Nucleoside-diphosphate kinase (ATP:dADP), EC 2.7.4.6
   ATP + DADP ⇌ ADP + DATP  (cytosol)
   Genes: WP_005248085.1

96. DATP amine hydrolysis (spontaneous)
   DATP + H+ + H2O → DITP + Ammonium  (cytosol)
   Genes: none (spontaneous)

97. Nucleoside triphosphate pyrophosphorylase (ditp), EC 3.6.1.-, 3.6.1.66
   DITP + H2O → DIMP + H+ + Diphosphate  (cytosol)
   Genes: WP_005238835.1 or WP_005248299.1

98. 5'-nucleotidase (dIMP)
   DIMP + H2O → Deoxyinosine + Phosphate  (cytosol)

99. Nucleoside triphosphate pyrophosphorylase (datp), EC 3.6.1.19, 3.6.1.9
   DATP + H2O → DAMP + H+ + Diphosphate  (cytosol)
   Genes: WP_005238835.1

100. Ribonucleoside-diphosphate reductase (ADP) (glutaredoxin)
   ADP + Glutaredoxin (reduced) → DADP + Glutaredoxin (oxidized) + H2O  (cytosol)
   Genes: WP_080578170.1

101. Ribonucleoside-diphosphate reductase (GDP), EC 1.17.4.1
   GDP + Reduced thioredoxin → DGDP + H2O + Oxidized thioredoxin  (cytosol)
   Genes: WP_005240288.1 or WP_005247443.1 or WP_005249122.1 or (WP_005240291.1 and WP_080578170.1)

102. Deoxyguanylate kinase (dGMP:ATP), EC 2.7.4.12, 2.7.4.13, 2.7.4.8
   ATP + DGMP ⇌ ADP + DGDP  (cytosol)
   Genes: WP_025432524.1

103. Nucleoside-diphosphate kinase (ATP:dGDP), EC 2.7.4.6
   ATP + DGDP ⇌ ADP + DGTP  (cytosol)
   Genes: WP_005248085.1

104. Nucleoside triphosphate pyrophosphorylase (dgtp), EC 3.6.1.-, 3.6.1.19, 3.6.1.9
   DGTP + H2O → DGMP + H+ + Diphosphate  (cytosol)
   Genes: WP_005238835.1

105. Nucleoside triphosphate tripolyhydrolase, EC 3.1.5.1
   DGTP + H2O → Deoxyguanosine + Inorganic triphosphate  (cytosol)
   Genes: WP_005247870.1

106. Ribonucleoside-diphosphate reductase (GDP) (glutaredoxin)
   GDP + Glutaredoxin (reduced) → DGDP + Glutaredoxin (oxidized) + H2O  (cytosol)
   Genes: WP_080578170.1

107. Ribonucleoside-diphosphate reductase (UDP), EC 1.17.4.1
   Reduced thioredoxin + UDP → DUDP + H2O + Oxidized thioredoxin  (cytosol)
   Genes: WP_005240288.1 or WP_005247443.1 or WP_005249122.1

108. Ribonucleoside-diphosphate reductase (UDP) (glutaredoxin)
   Glutaredoxin (reduced) + UDP → DUDP + Glutaredoxin (oxidized) + H2O  (cytosol)
   Genes: WP_080578170.1

109. Ribonucleoside-triphosphate reductase (ATP) (flavodoxin)
   ATP + Flavodoxin (reduced) - obsolete → DATP + H2O + Flavodoxin (oxidized) - obsolete  (cytosol)
   Genes: WP_005249007.1

110. Ribonucleoside-triphosphate reductase (ATP) (flavodoxin)
   ATP + 2 Flavodoxin reduced + 2 H+ → DATP + 2 Flavodoxin semi oxidized + H2O  (cytosol)
   Genes: WP_005249007.1

111. Ribonucleoside-triphosphate reductase (GTP) (flavodoxin)
   GTP + Flavodoxin (reduced) - obsolete → DGTP + H2O + Flavodoxin (oxidized) - obsolete  (cytosol)
   Genes: WP_005249007.1

112. Ribonucleoside-triphosphate reductase (GTP) (flavodoxin)
   2 Flavodoxin reduced + GTP + 2 H+ → DGTP + 2 Flavodoxin semi oxidized + H2O  (cytosol)
   Genes: WP_005249007.1

113. Xanthosine hydrolase, EC 3.2.2.1
   H2O + Xanthosine → D-Ribose + Xanthine  (cytosol)
   Genes: WP_025432641.1

Genes: WP_005239747.1, WP_005245250.1, WP_005239892.1, WP_025432207.1, WP_005246368.1, WP_005239670.1, WP_005248480.1, WP_005251722.1, WP_005252163.1, WP_025432979.1, WP_043943784.1, WP_005247724.1, WP_005243172.1, WP_025432322.1, WP_179443393.1, WP_025432422.1, WP_005240964.1, WP_005244958.1, WP_025431681.1, WP_025431960.1, WP_005239890.1, WP_005237815.1, WP_005562874.1, WP_005249132.1, WP_005238072.1, WP_025432524.1, WP_005238658.1, WP_005238828.1, WP_005244086.1, WP_005248812.1, WP_005248813.1, WP_005251624.1, WP_025432363.1, WP_037179214.1, WP_025432290.1, WP_005238835.1, WP_025432405.1, WP_025432828.1, WP_005241006.1, WP_005238484.1, WP_005244099.1, WP_005244272.1, WP_025431586.1, WP_005244063.1, WP_005250256.1, WP_005250330.1, WP_005246310.1, WP_005250106.1, WP_025431770.1, WP_005244976.1, WP_005246065.1, WP_025432641.1, WP_005248085.1, WP_005248045.1, WP_005251092.1, WP_025431673.1, WP_025431671.1, WP_080578159.1, WP_005248299.1, WP_005239150.1, WP_005247870.1, WP_005252675.1, WP_037180756.1, WP_025433646.1, WP_025433065.1, WP_005250614.1, WP_005240288.1, WP_005247443.1, WP_005249122.1, WP_080578170.1, WP_005240291.1, WP_005249007.1, WP_005239891.1, WP_005240730.1, WP_005251636.1, WP_025432475.1, WP_005240535.1, WP_005246597.1, WP_025432268.1, WP_025432521.1, WP_005249858.1, WP_025431638.1

Subsystem: Nucleotide Salvage Pathway